Keratan sulfate biosynthesis in Homo sapiens (part 1 of 2)
Subsystem of ecModel_batch (SysBioChalmers/EnzymeConstrained_humanModels), a genome-scale metabolic model of Homo sapiens. It holds 261 reactions and 17 genes.

reaction | equation | compartment | EC | gene rule | PMID
(arm) | CMP-N-acetylneuraminate + l2fn2m2masn -> pmet_HMR_7335 | Golgi apparatus | - | ST3GAL4 or ST3GAL3 | -
(No1) | 0.00047081 prot_Q11206 [extracellular] + pmet_HMR_7335 [Golgi apparatus] -> CMP [Golgi apparatus] + H+ [Golgi apparatus] + keratan sulfate I biosynthesis, precursor 1 [Golgi apparatus] | several | - | ST3GAL4 | -
(arm) | keratan sulfate I biosynthesis, precursor 1 + UDP-N-acetylglucosamine -> pmet_HMR_7336 | Golgi apparatus | - | B3GNT2 or B4GAT1 or QTGAL or B3GNT4 or B3GNT8 or B3GNT3 | -
(No1) | 0.0015694 prot_Q9NY97 [extracellular] + pmet_HMR_7336 [Golgi apparatus] -> H+ [Golgi apparatus] + keratan sulfate I biosynthesis, precursor 2 [Golgi apparatus] + UDP [Golgi apparatus] | several | - | B3GNT2 | -
(arm) | keratan sulfate I biosynthesis, precursor 2 + UDP-galactose -> pmet_HMR_7337 | Golgi apparatus | - | B4GALT1 or B4GALT2 or B4GALT5 or B4GALT3 | -
(No1) | 5.4616e-08 prot_P15291 [extracellular] + pmet_HMR_7337 [Golgi apparatus] -> H+ [Golgi apparatus] + keratan sulfate I biosynthesis, precursor 3 [Golgi apparatus] + UDP [Golgi apparatus] | several | - | B4GALT1 | -
(arm) | keratan sulfate I biosynthesis, precursor 3 + UDP-N-acetylglucosamine -> pmet_HMR_7338 | Golgi apparatus | - | B3GNT2 or B4GAT1 or QTGAL or B3GNT4 or B3GNT8 or B3GNT3 | -
(No1) | 0.0015694 prot_Q9NY97 [extracellular] + pmet_HMR_7338 [Golgi apparatus] -> H+ [Golgi apparatus] + keratan sulfate I biosynthesis, precursor 4 [Golgi apparatus] + UDP [Golgi apparatus] | several | - | B3GNT2 | -
(No1) | keratan sulfate I biosynthesis, precursor 4 [Golgi apparatus] + PAPS [Golgi apparatus] + 0.00053419 prot_Q9Y4C5 [extracellular] -> H+ [Golgi apparatus] + keratan sulfate I biosynthesis, precursor 5 [Golgi apparatus] + PAP [Golgi apparatus] | several | - | CHST2 | -
(arm) | keratan sulfate I biosynthesis, precursor 5 + UDP-galactose -> pmet_HMR_7340 | Golgi apparatus | - | B4GALT1 or B4GALT2 or B4GALT5 or B4GALT3 | -
(No1) | 5.4616e-08 prot_P15291 [extracellular] + pmet_HMR_7340 [Golgi apparatus] -> H+ [Golgi apparatus] + keratan sulfate I biosynthesis, precursor 6 [Golgi apparatus] + UDP [Golgi apparatus] | several | - | B4GALT1 | -
(arm) | keratan sulfate I biosynthesis, precursor 6 + UDP-N-acetylglucosamine -> pmet_HMR_7341 | Golgi apparatus | - | B3GNT2 or B4GAT1 or QTGAL or B3GNT4 or B3GNT8 or B3GNT3 | -
(No1) | 0.0015694 prot_Q9NY97 [extracellular] + pmet_HMR_7341 [Golgi apparatus] -> H+ [Golgi apparatus] + keratan sulfate I biosynthesis, precursor 7 [Golgi apparatus] + UDP [Golgi apparatus] | several | - | B3GNT2 | -
(No1) | keratan sulfate I biosynthesis, precursor 7 [Golgi apparatus] + PAPS [Golgi apparatus] + 0.00053419 prot_Q9Y4C5 [extracellular] -> H+ [Golgi apparatus] + keratan sulfate I biosynthesis, precursor 8 [Golgi apparatus] + PAP [Golgi apparatus] | several | - | CHST2 | -
(arm) | keratan sulfate I biosynthesis, precursor 8 + UDP-galactose -> pmet_HMR_7343 | Golgi apparatus | - | B4GALT1 or B4GALT2 or B4GALT5 or B4GALT3 | -
(No1) | 5.4616e-08 prot_P15291 [extracellular] + pmet_HMR_7343 [Golgi apparatus] -> H+ [Golgi apparatus] + keratan sulfate I biosynthesis, precursor 9 [Golgi apparatus] + UDP [Golgi apparatus] | several | - | B4GALT1 | -
(arm) | keratan sulfate I biosynthesis, precursor 9 + UDP-N-acetylglucosamine -> pmet_HMR_7344 | Golgi apparatus | - | B3GNT2 or B4GAT1 or QTGAL or B3GNT4 or B3GNT8 or B3GNT3 | -
(No1) | 0.0015694 prot_Q9NY97 [extracellular] + pmet_HMR_7344 [Golgi apparatus] -> H+ [Golgi apparatus] + keratan sulfate I biosynthesis, precursor 10 [Golgi apparatus] + UDP [Golgi apparatus] | several | - | B3GNT2 | -
(No1) | keratan sulfate I biosynthesis, precursor 10 [Golgi apparatus] + PAPS [Golgi apparatus] + 0.00053419 prot_Q9Y4C5 [extracellular] -> H+ [Golgi apparatus] + keratan sulfate I biosynthesis, precursor 11 [Golgi apparatus] + PAP [Golgi apparatus] | several | - | CHST2 | -
(arm) | keratan sulfate I biosynthesis, precursor 11 + UDP-galactose -> pmet_HMR_7346 | Golgi apparatus | - | B4GALT1 or B4GALT2 or B4GALT5 or B4GALT3 | -
(No1) | 5.4616e-08 prot_P15291 [extracellular] + pmet_HMR_7346 [Golgi apparatus] -> H+ [Golgi apparatus] + keratan sulfate I biosynthesis, precursor 12 [Golgi apparatus] + UDP [Golgi apparatus] | several | - | B4GALT1 | -
(arm) | keratan sulfate I biosynthesis, precursor 12 + UDP-N-acetylglucosamine -> pmet_HMR_7347 | Golgi apparatus | - | B3GNT2 or B4GAT1 or QTGAL or B3GNT4 or B3GNT8 or B3GNT3 | -
(No1) | 0.0015694 prot_Q9NY97 [extracellular] + pmet_HMR_7347 [Golgi apparatus] -> H+ [Golgi apparatus] + keratan sulfate I biosynthesis, precursor 13 [Golgi apparatus] + UDP [Golgi apparatus] | several | - | B3GNT2 | -
(No1) | keratan sulfate I biosynthesis, precursor 13 [Golgi apparatus] + PAPS [Golgi apparatus] + 0.00053419 prot_Q9Y4C5 [extracellular] -> H+ [Golgi apparatus] + keratan sulfate I biosynthesis, precursor 14 [Golgi apparatus] + PAP [Golgi apparatus] | several | - | CHST2 | -
(arm) | keratan sulfate I biosynthesis, precursor 14 + UDP-galactose -> pmet_HMR_7349 | Golgi apparatus | - | B4GALT1 or B4GALT2 or B4GALT5 or B4GALT3 | -
(No1) | 5.4616e-08 prot_P15291 [extracellular] + pmet_HMR_7349 [Golgi apparatus] -> H+ [Golgi apparatus] + keratan sulfate I biosynthesis, precursor 15 [Golgi apparatus] + UDP [Golgi apparatus] | several | - | B4GALT1 | -
(arm) | keratan sulfate I biosynthesis, precursor 15 + UDP-N-acetylglucosamine -> pmet_HMR_7350 | Golgi apparatus | - | B3GNT2 or B4GAT1 or QTGAL or B3GNT4 or B3GNT8 or B3GNT3 | -
(No1) | 0.0015694 prot_Q9NY97 [extracellular] + pmet_HMR_7350 [Golgi apparatus] -> H+ [Golgi apparatus] + keratan sulfate I biosynthesis, precursor 16 [Golgi apparatus] + UDP [Golgi apparatus] | several | - | B3GNT2 | -
(No1) | keratan sulfate I biosynthesis, precursor 16 [Golgi apparatus] + PAPS [Golgi apparatus] + 0.00053419 prot_Q9Y4C5 [extracellular] -> H+ [Golgi apparatus] + keratan sulfate I biosynthesis, precursor 17 [Golgi apparatus] + PAP [Golgi apparatus] | several | - | CHST2 | -
(arm) | keratan sulfate I biosynthesis, precursor 17 + UDP-galactose -> pmet_HMR_7352 | Golgi apparatus | - | B4GALT1 or B4GALT2 or B4GALT5 or B4GALT3 | -
(No1) | 5.4616e-08 prot_P15291 [extracellular] + pmet_HMR_7352 [Golgi apparatus] -> H+ [Golgi apparatus] + keratan sulfate I biosynthesis, precursor 18 [Golgi apparatus] + UDP [Golgi apparatus] | several | - | B4GALT1 | -
(arm) | keratan sulfate I biosynthesis, precursor 18 + UDP-N-acetylglucosamine -> pmet_HMR_7353 | Golgi apparatus | - | B3GNT2 or B4GAT1 or QTGAL or B3GNT4 or B3GNT8 or B3GNT3 | -
(No1) | 0.0015694 prot_Q9NY97 [extracellular] + pmet_HMR_7353 [Golgi apparatus] -> H+ [Golgi apparatus] + keratan sulfate I biosynthesis, precursor 19 [Golgi apparatus] + UDP [Golgi apparatus] | several | - | B3GNT2 | -
(No1) | keratan sulfate I biosynthesis, precursor 19 [Golgi apparatus] + PAPS [Golgi apparatus] + 0.00053419 prot_Q9Y4C5 [extracellular] -> H+ [Golgi apparatus] + keratan sulfate I biosynthesis, precursor 20 [Golgi apparatus] + PAP [Golgi apparatus] | several | - | CHST2 | -
(arm) | keratan sulfate I biosynthesis, precursor 20 + UDP-galactose -> pmet_HMR_7355 | Golgi apparatus | - | B4GALT1 or B4GALT2 or B4GALT5 or B4GALT3 | -
(No1) | 5.4616e-08 prot_P15291 [extracellular] + pmet_HMR_7355 [Golgi apparatus] -> H+ [Golgi apparatus] + keratan sulfate I biosynthesis, precursor 21 [Golgi apparatus] + UDP [Golgi apparatus] | several | - | B4GALT1 | -
(arm) | keratan sulfate I biosynthesis, precursor 21 + UDP-N-acetylglucosamine -> pmet_HMR_7356 | Golgi apparatus | - | B3GNT2 or B4GAT1 or QTGAL or B3GNT4 or B3GNT8 or B3GNT3 | -
(No1) | 0.0015694 prot_Q9NY97 [extracellular] + pmet_HMR_7356 [Golgi apparatus] -> H+ [Golgi apparatus] + keratan sulfate I biosynthesis, precursor 22 [Golgi apparatus] + UDP [Golgi apparatus] | several | - | B3GNT2 | -
(No1) | keratan sulfate I biosynthesis, precursor 22 [Golgi apparatus] + PAPS [Golgi apparatus] + 0.00053419 prot_Q9Y4C5 [extracellular] -> H+ [Golgi apparatus] + keratan sulfate I biosynthesis, precursor 23 [Golgi apparatus] + PAP [Golgi apparatus] | several | - | CHST2 | -
(arm) | keratan sulfate I biosynthesis, precursor 23 + UDP-galactose -> pmet_HMR_7358 | Golgi apparatus | - | B4GALT1 or B4GALT2 or B4GALT5 or B4GALT3 | -
(No1) | 5.4616e-08 prot_P15291 [extracellular] + pmet_HMR_7358 [Golgi apparatus] -> H+ [Golgi apparatus] + keratan sulfate I biosynthesis, precursor 24 [Golgi apparatus] + UDP [Golgi apparatus] | several | - | B4GALT1 | -
(arm) | keratan sulfate I biosynthesis, precursor 24 + UDP-N-acetylglucosamine -> pmet_HMR_7359 | Golgi apparatus | - | B3GNT2 or B4GAT1 or QTGAL or B3GNT4 or B3GNT8 or B3GNT3 | -
(No1) | 0.0015694 prot_Q9NY97 [extracellular] + pmet_HMR_7359 [Golgi apparatus] -> H+ [Golgi apparatus] + keratan sulfate I biosynthesis, precursor 25 [Golgi apparatus] + UDP [Golgi apparatus] | several | - | B3GNT2 | -
(No1) | keratan sulfate I biosynthesis, precursor 25 [Golgi apparatus] + PAPS [Golgi apparatus] + 0.00053419 prot_Q9Y4C5 [extracellular] -> H+ [Golgi apparatus] + keratan sulfate I biosynthesis, precursor 26 [Golgi apparatus] + PAP [Golgi apparatus] | several | - | CHST2 | -
(arm) | keratan sulfate I biosynthesis, precursor 26 + UDP-galactose -> pmet_HMR_7361 | Golgi apparatus | - | B4GALT1 or B4GALT2 or B4GALT5 or B4GALT3 | -
(No1) | 5.4616e-08 prot_P15291 [extracellular] + pmet_HMR_7361 [Golgi apparatus] -> H+ [Golgi apparatus] + keratan sulfate I biosynthesis, precursor 27 [Golgi apparatus] + UDP [Golgi apparatus] | several | - | B4GALT1 | -
(arm) | keratan sulfate I biosynthesis, precursor 27 + UDP-N-acetylglucosamine -> pmet_HMR_7362 | Golgi apparatus | - | B3GNT2 or B4GAT1 or QTGAL or B3GNT4 or B3GNT8 or B3GNT3 | -
(No1) | 0.0015694 prot_Q9NY97 [extracellular] + pmet_HMR_7362 [Golgi apparatus] -> H+ [Golgi apparatus] + keratan sulfate I biosynthesis, precursor 28 [Golgi apparatus] + UDP [Golgi apparatus] | several | - | B3GNT2 | -
(No1) | keratan sulfate I biosynthesis, precursor 28 [Golgi apparatus] + PAPS [Golgi apparatus] + 0.00053419 prot_Q9Y4C5 [extracellular] -> H+ [Golgi apparatus] + keratan sulfate I biosynthesis, precursor 29 [Golgi apparatus] + PAP [Golgi apparatus] | several | - | CHST2 | -
(arm) | keratan sulfate I biosynthesis, precursor 29 + UDP-galactose -> pmet_HMR_7364 | Golgi apparatus | - | B4GALT1 or B4GALT2 or B4GALT5 or B4GALT3 | -
(No1) | 5.4616e-08 prot_P15291 [extracellular] + pmet_HMR_7364 [Golgi apparatus] -> H+ [Golgi apparatus] + keratan sulfate I biosynthesis, precursor 30 [Golgi apparatus] + UDP [Golgi apparatus] | several | - | B4GALT1 | -
(arm) | keratan sulfate I biosynthesis, precursor 30 + UDP-N-acetylglucosamine -> pmet_HMR_7365 | Golgi apparatus | - | B3GNT2 or B4GAT1 or QTGAL or B3GNT4 or B3GNT8 or B3GNT3 | -
(No1) | 0.0015694 prot_Q9NY97 [extracellular] + pmet_HMR_7365 [Golgi apparatus] -> H+ [Golgi apparatus] + keratan sulfate I biosynthesis, precursor 31 [Golgi apparatus] + UDP [Golgi apparatus] | several | - | B3GNT2 | -
(No1) | keratan sulfate I biosynthesis, precursor 31 [Golgi apparatus] + PAPS [Golgi apparatus] + 0.00053419 prot_Q9Y4C5 [extracellular] -> H+ [Golgi apparatus] + keratan sulfate I biosynthesis, precursor 32 [Golgi apparatus] + PAP [Golgi apparatus] | several | - | CHST2 | -
(arm) | keratan sulfate I biosynthesis, precursor 32 + UDP-galactose -> pmet_HMR_7367 | Golgi apparatus | - | B4GALT1 or B4GALT2 or B4GALT5 or B4GALT3 | -
(No1) | 5.4616e-08 prot_P15291 [extracellular] + pmet_HMR_7367 [Golgi apparatus] -> H+ [Golgi apparatus] + keratan sulfate I biosynthesis, precursor 33 [Golgi apparatus] + UDP [Golgi apparatus] | several | - | B4GALT1 | -
(arm) | keratan sulfate I biosynthesis, precursor 33 + UDP-N-acetylglucosamine -> pmet_HMR_7368 | Golgi apparatus | - | B3GNT2 or B4GAT1 or QTGAL or B3GNT4 or B3GNT8 or B3GNT3 | -
(No1) | 0.0015694 prot_Q9NY97 [extracellular] + pmet_HMR_7368 [Golgi apparatus] -> H+ [Golgi apparatus] + keratan sulfate I biosynthesis, precursor 34 [Golgi apparatus] + UDP [Golgi apparatus] | several | - | B3GNT2 | -
(No1) | keratan sulfate I biosynthesis, precursor 34 [Golgi apparatus] + PAPS [Golgi apparatus] + 0.00053419 prot_Q9Y4C5 [extracellular] -> H+ [Golgi apparatus] + keratan sulfate I biosynthesis, precursor 35 [Golgi apparatus] + PAP [Golgi apparatus] | several | - | CHST2 | -
(arm) | keratan sulfate I biosynthesis, precursor 35 + UDP-galactose -> pmet_HMR_7370 | Golgi apparatus | - | B4GALT1 or B4GALT2 or B4GALT5 or B4GALT3 | -
(No1) | 5.4616e-08 prot_P15291 [extracellular] + pmet_HMR_7370 [Golgi apparatus] -> H+ [Golgi apparatus] + keratan sulfate I biosynthesis, precursor 36 [Golgi apparatus] + UDP [Golgi apparatus] | several | - | B4GALT1 | -
(arm) | keratan sulfate I biosynthesis, precursor 36 + PAPS -> pmet_HMR_7371 | Golgi apparatus | - | CHST3 or CHST7 | -
(No1) | 1.0769 prot_Q7LGC8 [extracellular] + pmet_HMR_7371 [Golgi apparatus] -> H+ [Golgi apparatus] + keratan sulfate I [Golgi apparatus] + PAP [Golgi apparatus] | several | - | CHST3 | -
(No2) | 1.0769 prot_Q9NS84 [extracellular] + pmet_HMR_7371 [Golgi apparatus] -> H+ [Golgi apparatus] + keratan sulfate I [Golgi apparatus] + PAP [Golgi apparatus] | several | - | CHST7 | -
(No2) | 5.4616e-08 prot_O60909 [extracellular] + pmet_HMR_7370 [Golgi apparatus] -> H+ [Golgi apparatus] + keratan sulfate I biosynthesis, precursor 36 [Golgi apparatus] + UDP [Golgi apparatus] | several | - | B4GALT2 | -
(No3) | 5.4616e-08 prot_O43286 [extracellular] + pmet_HMR_7370 [Golgi apparatus] -> H+ [Golgi apparatus] + keratan sulfate I biosynthesis, precursor 36 [Golgi apparatus] + UDP [Golgi apparatus] | several | - | B4GALT5 | -
(No4) | 5.4616e-08 prot_O60512 [extracellular] + pmet_HMR_7370 [Golgi apparatus] -> H+ [Golgi apparatus] + keratan sulfate I biosynthesis, precursor 36 [Golgi apparatus] + UDP [Golgi apparatus] | several | - | B4GALT3 | -
(No2) | 0.00029869 prot_O43505 [extracellular] + pmet_HMR_7368 [Golgi apparatus] -> H+ [Golgi apparatus] + keratan sulfate I biosynthesis, precursor 34 [Golgi apparatus] + UDP [Golgi apparatus] | several | - | B4GAT1 | -
(No3) | 0.00029869 prot_Q67FW5 [extracellular] + pmet_HMR_7368 [Golgi apparatus] -> H+ [Golgi apparatus] + keratan sulfate I biosynthesis, precursor 34 [Golgi apparatus] + UDP [Golgi apparatus] | several | - | QTGAL | -
(No4) | 0.0015694 prot_Q9C0J1 [extracellular] + pmet_HMR_7368 [Golgi apparatus] -> H+ [Golgi apparatus] + keratan sulfate I biosynthesis, precursor 34 [Golgi apparatus] + UDP [Golgi apparatus] | several | - | B3GNT4 | -
(No5) | 0.00029869 prot_Q7Z7M8 [extracellular] + pmet_HMR_7368 [Golgi apparatus] -> H+ [Golgi apparatus] + keratan sulfate I biosynthesis, precursor 34 [Golgi apparatus] + UDP [Golgi apparatus] | several | - | B3GNT8 | -
(No6) | 0.0015694 prot_Q9Y2A9 [extracellular] + pmet_HMR_7368 [Golgi apparatus] -> H+ [Golgi apparatus] + keratan sulfate I biosynthesis, precursor 34 [Golgi apparatus] + UDP [Golgi apparatus] | several | - | B3GNT3 | -
(No2) | 5.4616e-08 prot_O60909 [extracellular] + pmet_HMR_7367 [Golgi apparatus] -> H+ [Golgi apparatus] + keratan sulfate I biosynthesis, precursor 33 [Golgi apparatus] + UDP [Golgi apparatus] | several | - | B4GALT2 | -
(No3) | 5.4616e-08 prot_O43286 [extracellular] + pmet_HMR_7367 [Golgi apparatus] -> H+ [Golgi apparatus] + keratan sulfate I biosynthesis, precursor 33 [Golgi apparatus] + UDP [Golgi apparatus] | several | - | B4GALT5 | -
(No4) | 5.4616e-08 prot_O60512 [extracellular] + pmet_HMR_7367 [Golgi apparatus] -> H+ [Golgi apparatus] + keratan sulfate I biosynthesis, precursor 33 [Golgi apparatus] + UDP [Golgi apparatus] | several | - | B4GALT3 | -
(No2) | 0.00029869 prot_O43505 [extracellular] + pmet_HMR_7365 [Golgi apparatus] -> H+ [Golgi apparatus] + keratan sulfate I biosynthesis, precursor 31 [Golgi apparatus] + UDP [Golgi apparatus] | several | - | B4GAT1 | -
(No3) | 0.00029869 prot_Q67FW5 [extracellular] + pmet_HMR_7365 [Golgi apparatus] -> H+ [Golgi apparatus] + keratan sulfate I biosynthesis, precursor 31 [Golgi apparatus] + UDP [Golgi apparatus] | several | - | QTGAL | -
(No4) | 0.0015694 prot_Q9C0J1 [extracellular] + pmet_HMR_7365 [Golgi apparatus] -> H+ [Golgi apparatus] + keratan sulfate I biosynthesis, precursor 31 [Golgi apparatus] + UDP [Golgi apparatus] | several | - | B3GNT4 | -
(No5) | 0.00029869 prot_Q7Z7M8 [extracellular] + pmet_HMR_7365 [Golgi apparatus] -> H+ [Golgi apparatus] + keratan sulfate I biosynthesis, precursor 31 [Golgi apparatus] + UDP [Golgi apparatus] | several | - | B3GNT8 | -
(No6) | 0.0015694 prot_Q9Y2A9 [extracellular] + pmet_HMR_7365 [Golgi apparatus] -> H+ [Golgi apparatus] + keratan sulfate I biosynthesis, precursor 31 [Golgi apparatus] + UDP [Golgi apparatus] | several | - | B3GNT3 | -
(No2) | 5.4616e-08 prot_O60909 [extracellular] + pmet_HMR_7364 [Golgi apparatus] -> H+ [Golgi apparatus] + keratan sulfate I biosynthesis, precursor 30 [Golgi apparatus] + UDP [Golgi apparatus] | several | - | B4GALT2 | -
(No3) | 5.4616e-08 prot_O43286 [extracellular] + pmet_HMR_7364 [Golgi apparatus] -> H+ [Golgi apparatus] + keratan sulfate I biosynthesis, precursor 30 [Golgi apparatus] + UDP [Golgi apparatus] | several | - | B4GALT5 | -
(No4) | 5.4616e-08 prot_O60512 [extracellular] + pmet_HMR_7364 [Golgi apparatus] -> H+ [Golgi apparatus] + keratan sulfate I biosynthesis, precursor 30 [Golgi apparatus] + UDP [Golgi apparatus] | several | - | B4GALT3 | -
(No2) | 0.00029869 prot_O43505 [extracellular] + pmet_HMR_7362 [Golgi apparatus] -> H+ [Golgi apparatus] + keratan sulfate I biosynthesis, precursor 28 [Golgi apparatus] + UDP [Golgi apparatus] | several | - | B4GAT1 | -
(No3) | 0.00029869 prot_Q67FW5 [extracellular] + pmet_HMR_7362 [Golgi apparatus] -> H+ [Golgi apparatus] + keratan sulfate I biosynthesis, precursor 28 [Golgi apparatus] + UDP [Golgi apparatus] | several | - | QTGAL | -
(No4) | 0.0015694 prot_Q9C0J1 [extracellular] + pmet_HMR_7362 [Golgi apparatus] -> H+ [Golgi apparatus] + keratan sulfate I biosynthesis, precursor 28 [Golgi apparatus] + UDP [Golgi apparatus] | several | - | B3GNT4 | -
(No5) | 0.00029869 prot_Q7Z7M8 [extracellular] + pmet_HMR_7362 [Golgi apparatus] -> H+ [Golgi apparatus] + keratan sulfate I biosynthesis, precursor 28 [Golgi apparatus] + UDP [Golgi apparatus] | several | - | B3GNT8 | -
(No6) | 0.0015694 prot_Q9Y2A9 [extracellular] + pmet_HMR_7362 [Golgi apparatus] -> H+ [Golgi apparatus] + keratan sulfate I biosynthesis, precursor 28 [Golgi apparatus] + UDP [Golgi apparatus] | several | - | B3GNT3 | -
(No2) | 5.4616e-08 prot_O60909 [extracellular] + pmet_HMR_7361 [Golgi apparatus] -> H+ [Golgi apparatus] + keratan sulfate I biosynthesis, precursor 27 [Golgi apparatus] + UDP [Golgi apparatus] | several | - | B4GALT2 | -
(No3) | 5.4616e-08 prot_O43286 [extracellular] + pmet_HMR_7361 [Golgi apparatus] -> H+ [Golgi apparatus] + keratan sulfate I biosynthesis, precursor 27 [Golgi apparatus] + UDP [Golgi apparatus] | several | - | B4GALT5 | -
(No4) | 5.4616e-08 prot_O60512 [extracellular] + pmet_HMR_7361 [Golgi apparatus] -> H+ [Golgi apparatus] + keratan sulfate I biosynthesis, precursor 27 [Golgi apparatus] + UDP [Golgi apparatus] | several | - | B4GALT3 | -
(No2) | 0.00029869 prot_O43505 [extracellular] + pmet_HMR_7359 [Golgi apparatus] -> H+ [Golgi apparatus] + keratan sulfate I biosynthesis, precursor 25 [Golgi apparatus] + UDP [Golgi apparatus] | several | - | B4GAT1 | -
(No3) | 0.00029869 prot_Q67FW5 [extracellular] + pmet_HMR_7359 [Golgi apparatus] -> H+ [Golgi apparatus] + keratan sulfate I biosynthesis, precursor 25 [Golgi apparatus] + UDP [Golgi apparatus] | several | - | QTGAL | -
(No4) | 0.0015694 prot_Q9C0J1 [extracellular] + pmet_HMR_7359 [Golgi apparatus] -> H+ [Golgi apparatus] + keratan sulfate I biosynthesis, precursor 25 [Golgi apparatus] + UDP [Golgi apparatus] | several | - | B3GNT4 | -
(No5) | 0.00029869 prot_Q7Z7M8 [extracellular] + pmet_HMR_7359 [Golgi apparatus] -> H+ [Golgi apparatus] + keratan sulfate I biosynthesis, precursor 25 [Golgi apparatus] + UDP [Golgi apparatus] | several | - | B3GNT8 | -
(No6) | 0.0015694 prot_Q9Y2A9 [extracellular] + pmet_HMR_7359 [Golgi apparatus] -> H+ [Golgi apparatus] + keratan sulfate I biosynthesis, precursor 25 [Golgi apparatus] + UDP [Golgi apparatus] | several | - | B3GNT3 | -
(No2) | 5.4616e-08 prot_O60909 [extracellular] + pmet_HMR_7358 [Golgi apparatus] -> H+ [Golgi apparatus] + keratan sulfate I biosynthesis, precursor 24 [Golgi apparatus] + UDP [Golgi apparatus] | several | - | B4GALT2 | -
(No3) | 5.4616e-08 prot_O43286 [extracellular] + pmet_HMR_7358 [Golgi apparatus] -> H+ [Golgi apparatus] + keratan sulfate I biosynthesis, precursor 24 [Golgi apparatus] + UDP [Golgi apparatus] | several | - | B4GALT5 | -
(No4) | 5.4616e-08 prot_O60512 [extracellular] + pmet_HMR_7358 [Golgi apparatus] -> H+ [Golgi apparatus] + keratan sulfate I biosynthesis, precursor 24 [Golgi apparatus] + UDP [Golgi apparatus] | several | - | B4GALT3 | -
(No2) | 0.00029869 prot_O43505 [extracellular] + pmet_HMR_7356 [Golgi apparatus] -> H+ [Golgi apparatus] + keratan sulfate I biosynthesis, precursor 22 [Golgi apparatus] + UDP [Golgi apparatus] | several | - | B4GAT1 | -
(No3) | 0.00029869 prot_Q67FW5 [extracellular] + pmet_HMR_7356 [Golgi apparatus] -> H+ [Golgi apparatus] + keratan sulfate I biosynthesis, precursor 22 [Golgi apparatus] + UDP [Golgi apparatus] | several | - | QTGAL | -
(No4) | 0.0015694 prot_Q9C0J1 [extracellular] + pmet_HMR_7356 [Golgi apparatus] -> H+ [Golgi apparatus] + keratan sulfate I biosynthesis, precursor 22 [Golgi apparatus] + UDP [Golgi apparatus] | several | - | B3GNT4 | -
(No5) | 0.00029869 prot_Q7Z7M8 [extracellular] + pmet_HMR_7356 [Golgi apparatus] -> H+ [Golgi apparatus] + keratan sulfate I biosynthesis, precursor 22 [Golgi apparatus] + UDP [Golgi apparatus] | several | - | B3GNT8 | -
(No6) | 0.0015694 prot_Q9Y2A9 [extracellular] + pmet_HMR_7356 [Golgi apparatus] -> H+ [Golgi apparatus] + keratan sulfate I biosynthesis, precursor 22 [Golgi apparatus] + UDP [Golgi apparatus] | several | - | B3GNT3 | -
(No2) | 5.4616e-08 prot_O60909 [extracellular] + pmet_HMR_7355 [Golgi apparatus] -> H+ [Golgi apparatus] + keratan sulfate I biosynthesis, precursor 21 [Golgi apparatus] + UDP [Golgi apparatus] | several | - | B4GALT2 | -
(No3) | 5.4616e-08 prot_O43286 [extracellular] + pmet_HMR_7355 [Golgi apparatus] -> H+ [Golgi apparatus] + keratan sulfate I biosynthesis, precursor 21 [Golgi apparatus] + UDP [Golgi apparatus] | several | - | B4GALT5 | -
(No4) | 5.4616e-08 prot_O60512 [extracellular] + pmet_HMR_7355 [Golgi apparatus] -> H+ [Golgi apparatus] + keratan sulfate I biosynthesis, precursor 21 [Golgi apparatus] + UDP [Golgi apparatus] | several | - | B4GALT3 | -
(No2) | 0.00029869 prot_O43505 [extracellular] + pmet_HMR_7353 [Golgi apparatus] -> H+ [Golgi apparatus] + keratan sulfate I biosynthesis, precursor 19 [Golgi apparatus] + UDP [Golgi apparatus] | several | - | B4GAT1 | -
(No3) | 0.00029869 prot_Q67FW5 [extracellular] + pmet_HMR_7353 [Golgi apparatus] -> H+ [Golgi apparatus] + keratan sulfate I biosynthesis, precursor 19 [Golgi apparatus] + UDP [Golgi apparatus] | several | - | QTGAL | -
(No4) | 0.0015694 prot_Q9C0J1 [extracellular] + pmet_HMR_7353 [Golgi apparatus] -> H+ [Golgi apparatus] + keratan sulfate I biosynthesis, precursor 19 [Golgi apparatus] + UDP [Golgi apparatus] | several | - | B3GNT4 | -
(No5) | 0.00029869 prot_Q7Z7M8 [extracellular] + pmet_HMR_7353 [Golgi apparatus] -> H+ [Golgi apparatus] + keratan sulfate I biosynthesis, precursor 19 [Golgi apparatus] + UDP [Golgi apparatus] | several | - | B3GNT8 | -
(No6) | 0.0015694 prot_Q9Y2A9 [extracellular] + pmet_HMR_7353 [Golgi apparatus] -> H+ [Golgi apparatus] + keratan sulfate I biosynthesis, precursor 19 [Golgi apparatus] + UDP [Golgi apparatus] | several | - | B3GNT3 | -
(No2) | 5.4616e-08 prot_O60909 [extracellular] + pmet_HMR_7352 [Golgi apparatus] -> H+ [Golgi apparatus] + keratan sulfate I biosynthesis, precursor 18 [Golgi apparatus] + UDP [Golgi apparatus] | several | - | B4GALT2 | -
(No3) | 5.4616e-08 prot_O43286 [extracellular] + pmet_HMR_7352 [Golgi apparatus] -> H+ [Golgi apparatus] + keratan sulfate I biosynthesis, precursor 18 [Golgi apparatus] + UDP [Golgi apparatus] | several | - | B4GALT5 | -
(No4) | 5.4616e-08 prot_O60512 [extracellular] + pmet_HMR_7352 [Golgi apparatus] -> H+ [Golgi apparatus] + keratan sulfate I biosynthesis, precursor 18 [Golgi apparatus] + UDP [Golgi apparatus] | several | - | B4GALT3 | -
(No2) | 0.00029869 prot_O43505 [extracellular] + pmet_HMR_7350 [Golgi apparatus] -> H+ [Golgi apparatus] + keratan sulfate I biosynthesis, precursor 16 [Golgi apparatus] + UDP [Golgi apparatus] | several | - | B4GAT1 | -
(No3) | 0.00029869 prot_Q67FW5 [extracellular] + pmet_HMR_7350 [Golgi apparatus] -> H+ [Golgi apparatus] + keratan sulfate I biosynthesis, precursor 16 [Golgi apparatus] + UDP [Golgi apparatus] | several | - | QTGAL | -
(No4) | 0.0015694 prot_Q9C0J1 [extracellular] + pmet_HMR_7350 [Golgi apparatus] -> H+ [Golgi apparatus] + keratan sulfate I biosynthesis, precursor 16 [Golgi apparatus] + UDP [Golgi apparatus] | several | - | B3GNT4 | -
(No5) | 0.00029869 prot_Q7Z7M8 [extracellular] + pmet_HMR_7350 [Golgi apparatus] -> H+ [Golgi apparatus] + keratan sulfate I biosynthesis, precursor 16 [Golgi apparatus] + UDP [Golgi apparatus] | several | - | B3GNT8 | -
(No6) | 0.0015694 prot_Q9Y2A9 [extracellular] + pmet_HMR_7350 [Golgi apparatus] -> H+ [Golgi apparatus] + keratan sulfate I biosynthesis, precursor 16 [Golgi apparatus] + UDP [Golgi apparatus] | several | - | B3GNT3 | -
(No2) | 5.4616e-08 prot_O60909 [extracellular] + pmet_HMR_7349 [Golgi apparatus] -> H+ [Golgi apparatus] + keratan sulfate I biosynthesis, precursor 15 [Golgi apparatus] + UDP [Golgi apparatus] | several | - | B4GALT2 | -
(No3) | 5.4616e-08 prot_O43286 [extracellular] + pmet_HMR_7349 [Golgi apparatus] -> H+ [Golgi apparatus] + keratan sulfate I biosynthesis, precursor 15 [Golgi apparatus] + UDP [Golgi apparatus] | several | - | B4GALT5 | -
(No4) | 5.4616e-08 prot_O60512 [extracellular] + pmet_HMR_7349 [Golgi apparatus] -> H+ [Golgi apparatus] + keratan sulfate I biosynthesis, precursor 15 [Golgi apparatus] + UDP [Golgi apparatus] | several | - | B4GALT3 | -
(No2) | 0.00029869 prot_O43505 [extracellular] + pmet_HMR_7347 [Golgi apparatus] -> H+ [Golgi apparatus] + keratan sulfate I biosynthesis, precursor 13 [Golgi apparatus] + UDP [Golgi apparatus] | several | - | B4GAT1 | -
(No3) | 0.00029869 prot_Q67FW5 [extracellular] + pmet_HMR_7347 [Golgi apparatus] -> H+ [Golgi apparatus] + keratan sulfate I biosynthesis, precursor 13 [Golgi apparatus] + UDP [Golgi apparatus] | several | - | QTGAL | -
(No4) | 0.0015694 prot_Q9C0J1 [extracellular] + pmet_HMR_7347 [Golgi apparatus] -> H+ [Golgi apparatus] + keratan sulfate I biosynthesis, precursor 13 [Golgi apparatus] + UDP [Golgi apparatus] | several | - | B3GNT4 | -
(No5) | 0.00029869 prot_Q7Z7M8 [extracellular] + pmet_HMR_7347 [Golgi apparatus] -> H+ [Golgi apparatus] + keratan sulfate I biosynthesis, precursor 13 [Golgi apparatus] + UDP [Golgi apparatus] | several | - | B3GNT8 | -
(No6) | 0.0015694 prot_Q9Y2A9 [extracellular] + pmet_HMR_7347 [Golgi apparatus] -> H+ [Golgi apparatus] + keratan sulfate I biosynthesis, precursor 13 [Golgi apparatus] + UDP [Golgi apparatus] | several | - | B3GNT3 | -
(No2) | 5.4616e-08 prot_O60909 [extracellular] + pmet_HMR_7346 [Golgi apparatus] -> H+ [Golgi apparatus] + keratan sulfate I biosynthesis, precursor 12 [Golgi apparatus] + UDP [Golgi apparatus] | several | - | B4GALT2 | -
(No3) | 5.4616e-08 prot_O43286 [extracellular] + pmet_HMR_7346 [Golgi apparatus] -> H+ [Golgi apparatus] + keratan sulfate I biosynthesis, precursor 12 [Golgi apparatus] + UDP [Golgi apparatus] | several | - | B4GALT5 | -
(No4) | 5.4616e-08 prot_O60512 [extracellular] + pmet_HMR_7346 [Golgi apparatus] -> H+ [Golgi apparatus] + keratan sulfate I biosynthesis, precursor 12 [Golgi apparatus] + UDP [Golgi apparatus] | several | - | B4GALT3 | -
(No2) | 0.00029869 prot_O43505 [extracellular] + pmet_HMR_7344 [Golgi apparatus] -> H+ [Golgi apparatus] + keratan sulfate I biosynthesis, precursor 10 [Golgi apparatus] + UDP [Golgi apparatus] | several | - | B4GAT1 | -
(No3) | 0.00029869 prot_Q67FW5 [extracellular] + pmet_HMR_7344 [Golgi apparatus] -> H+ [Golgi apparatus] + keratan sulfate I biosynthesis, precursor 10 [Golgi apparatus] + UDP [Golgi apparatus] | several | - | QTGAL | -